370_genome (pavan-kumar-s/community_modelling): TCA cycle VII (acetate-producers)
Organism: an organism or community that the file does not name
26 reactions and 5 genes.

- O2 + L-Malate → H2O2 + Oxaloacetate in the cytosol. (S)-Malate:oxygen oxidoreductase (EC 1.1.5.4, 1.1.3.3), no gene assigned.
- H2O + Acetyl-CoA + Oxaloacetate → H+ + CoA + Citrate in the cytosol. acetyl-CoA:oxaloacetate C-acetyltransferase (thioester-hydrolysing) (EC 2.3.3.16, 2.3.3.1, 4.1.3.7), encoded by NODE_2_280709_279429.
- Citrate ⇌ Isocitrate in the cytosol. citrate hydroxymutase (EC 4.2.1.3, 4.2.1.4), no gene assigned.
- NADP + Isocitrate → CO2 + 2-Oxoglutarate + NADPH in the cytosol. Isocitrate:NADP+ oxidoreductase (decarboxylating) (EC 1.1.1.42), encoded by NODE_1_940699_941916.
- NADP + Isocitrate ⇌ H+ + NADPH + Oxalosuccinate in the cytosol. Isocitrate:NADP+ oxidoreductase (decarboxylating) (EC 1.1.1.42), encoded by NODE_1_940699_941916.
- H+ + Oxalosuccinate → CO2 + 2-Oxoglutarate in the cytosol. oxalosuccinate carboxy-lyase (2-oxoglutarate-forming) (EC 1.1.1.42), encoded by NODE_1_940699_941916.
- NADP + D-threo-Isocitric acid ⇌ H+ + NADPH + Oxalosuccinate in the cytosol. Isocitrate:NADP+ oxidoreductase (EC 1.1.1.42), encoded by NODE_1_940699_941916.
- NADP + D-erythro-Isocitric acid ⇌ H+ + NADPH + Oxalosuccinate in the cytosol. Isocitrate:NADP+ oxidoreductase (EC 1.1.1.42), encoded by NODE_1_940699_941916.
- Isocitrate ⇌ H2O + cis-Aconitate in the cytosol. isocitrate hydro-lyase (cis-aconitate-forming) (EC 4.2.1.3, 4.2.1.4), no gene assigned.
- Citrate ⇌ H2O + cis-Aconitate in the cytosol. citrate hydro-lyase (cis-aconitate-forming) (EC 4.2.1.3, 4.2.1.4), no gene assigned.
- D-threo-Isocitric acid ⇌ H2O + cis-Aconitate in the cytosol. isocitrate hydro-lyase (cis-aconitate-forming) (EC 4.2.1.3, 4.2.1.4), no gene assigned.
- D-erythro-Isocitric acid ⇌ H2O + cis-Aconitate in the cytosol. isocitrate hydro-lyase (cis-aconitate-forming) (EC 4.2.1.3, 4.2.1.4), no gene assigned.
- Citrate ⇌ D-threo-Isocitric acid in the cytosol. citrate hydroxymutase (EC 4.2.1.3, 4.2.1.4), no gene assigned.
- NADP + D-threo-Isocitric acid → CO2 + 2-Oxoglutarate + NADPH in the cytosol. Isocitrate:NADP+ oxidoreductase (decarboxylating) (EC 1.1.1.42), encoded by NODE_1_940699_941916.
- Citrate ⇌ D-erythro-Isocitric acid in the cytosol. citrate hydroxymutase (EC 4.2.1.3, 4.2.1.4), no gene assigned.
- NADP + D-erythro-Isocitric acid → CO2 + 2-Oxoglutarate + NADPH in the cytosol. Isocitrate:NADP+ oxidoreductase (decarboxylating) (EC 1.1.1.42), encoded by NODE_1_940699_941916.
- L-Malate ⇌ H2O + Fumarate in the cytosol. (S)-malate hydro-lyase (fumarate-forming) (EC 4.2.1.2), encoded by NODE_3_112175_113539.
- Fumarate + Menaquinol 8 → Succinate + Menaquinone 8 in the cytosol. fumarate reductase (EC 1.3.5.1), encoded by NODE_1_434096_432366 or NODE_1_1136921_1135296.
- Succinate + Ubiquinone-8 → Fumarate + Ubiquinol-8 in the cytosol. fumarate reductase complex (i.e. FRD, involved in anaerobic respiration, repressed in aerobic respiration) (EC 1.3.5.1), encoded by NODE_1_434096_432366 or NODE_1_1136921_1135296.
- Fumarate + 2-Demethylmenaquinol 8 → Succinate + 2-Demethylmenaquinone 8 in the cytosol. fumarate reductase (EC 1.3.5.1), encoded by NODE_1_434096_432366 or NODE_1_1136921_1135296.
- Succinate + Ubiquinone-6 → Fumarate + Ubiquinol-6 in the cytosol. Succinic dehydrogenase (EC 1.3.5.1), encoded by NODE_1_434096_432366 or NODE_1_1136921_1135296.
- Fumarate [cytosol] + mql7 [extracellular space] ⇌ Succinate [cytosol] + Menaquinone 7 [extracellular space]. succinate dehydrogenase (menaquinol 7:0 proton) (EC 1.3.5.1), encoded by NODE_1_434096_432366 or NODE_1_1136921_1135296.
- Fumarate [cytosol] + methymenaquinol 7 [extracellular space] → Succinate [cytosol] + methylmenaquinone 7 [extracellular space]. succinate dehydrogenase (methylmenaquinol 7: 0proton) (EC 1.3.5.1), encoded by NODE_1_434096_432366 or NODE_1_1136921_1135296.
- L-Malate + Menaquinone 8 → Oxaloacetate + Menaquinol 8 in the cytosol. Malate dehydrogenase (menaquinone 8 as acceptor) (EC 1.1.5.4, 1.1.3.3), no gene assigned.
- L-Malate + Ubiquinone-8 → Oxaloacetate + Ubiquinol-8 in the cytosol. FAD-dependent malate dehydrogenase (EC 1.1.5.4, 1.1.3.3), no gene assigned.
- L-Malate + Menaquinone6 → Oxaloacetate + Menaquinol6 in the cytosol. MDH4 (EC 1.1.5.4, 1.1.3.3), no gene assigned.